A KEGG organism pathway
Organism: Enterobacter sp. SGAir0187 (Prokaryotes > Bacteria > Enterobacteria > Enterobacter)
Genes are placed on KEGG's reference pathway by orthology. The organism may not use every step.

Reaction sequence 1:
1. Malonyl-[acyl-carrier protein] => Malonyl-[acp] methyl ester. S-Adenosyl-L-methionine + Malonyl-[acyl-carrier protein] <=> S-Adenosyl-L-homocysteine + Malonyl-[acp] methyl ester (R09543, EC 2.1.1.197). Catalysed by malonyl-CoA O-methyltransferase: bioC (CWR52_05580).
2. Malonyl-[acp] methyl ester => 3-Ketoglutaryl-[acp] methyl ester. Malonyl-[acp] methyl ester + Malonyl-[acyl-carrier protein] <=> 3-Ketoglutaryl-[acp] methyl ester + CO2 + Acyl-carrier protein (R10115, EC 2.3.1.179, 2.3.1.41). Catalysed by 3-oxoacyl-[acyl-carrier-protein] synthase I: CWR52_19345; 3-oxoacyl-[acyl-carrier-protein] synthase II: CWR52_03655.
3. 3-Ketoglutaryl-[acp] methyl ester => 3-Hydroxyglutaryl-[acp] methyl ester. 3-Ketoglutaryl-[acp] methyl ester + NADPH + H+ <=> 3-Hydroxyglutaryl-[acp] methyl ester + NADP+ (R10116, EC 1.1.1.100). Catalysed by 3-oxoacyl-[acyl-carrier protein] reductase: fabG (CWR52_03665), CWR52_06375, CWR52_18490.
4. 3-Hydroxyglutaryl-[acp] methyl ester => Enoylglutaryl-[acp] methyl ester. 3-Hydroxyglutaryl-[acp] methyl ester <=> Enoylglutaryl-[acp] methyl ester + H2O (R10117, EC 4.2.1.59). Catalysed by 3-hydroxyacyl-[acyl-carrier-protein] dehydratase: CWR52_08070.
5. Enoylglutaryl-[acp] methyl ester => Glutaryl-[acp] methyl ester. Enoylglutaryl-[acp] methyl ester + NADPH + H+ <=> Glutaryl-[acp] methyl ester + NADP+ (R10118, EC 1.3.1.10). Catalysed by enoyl-[acyl-carrier protein] reductase I: fabI (CWR52_22615).
6. Glutaryl-[acp] methyl ester => 3-Ketopimeloyl-[acp] methyl ester. Glutaryl-[acp] methyl ester + Malonyl-[acyl-carrier protein] <=> 3-Ketopimeloyl-[acp] methyl ester + CO2 + Acyl-carrier protein (R10119, EC 2.3.1.179, 2.3.1.41). Catalysed by 3-oxoacyl-[acyl-carrier-protein] synthase I: CWR52_19345; 3-oxoacyl-[acyl-carrier-protein] synthase II: CWR52_03655.
7. 3-Ketopimeloyl-[acp] methyl ester => 3-Hydroxypimeloyl-[acp] methyl ester. 3-Ketopimeloyl-[acp] methyl ester + NADPH + H+ <=> 3-Hydroxypimeloyl-[acp] methyl ester + NADP+ (R10120, EC 1.1.1.100). Catalysed by 3-oxoacyl-[acyl-carrier protein] reductase: fabG, CWR52_06375, CWR52_18490.
8. 3-Hydroxypimeloyl-[acp] methyl ester => Enoylpimeloyl-[acp] methyl ester. 3-Hydroxypimeloyl-[acp] methyl ester <=> Enoylpimeloyl-[acp] methyl ester + H2O (R10121, EC 4.2.1.59). Catalysed by 3-hydroxyacyl-[acyl-carrier-protein] dehydratase: CWR52_08070.
9. Enoylpimeloyl-[acp] methyl ester => Pimeloyl-[acyl-carrier protein] methyl ester. Enoylpimeloyl-[acp] methyl ester + NADPH + H+ <=> Pimeloyl-[acyl-carrier protein] methyl ester + NADP+ (R10122, EC 1.3.1.10). Catalysed by enoyl-[acyl-carrier protein] reductase I: fabI.
10. Pimeloyl-[acyl-carrier protein] methyl ester => Pimeloyl-[acyl-carrier protein]. Pimeloyl-[acyl-carrier protein] methyl ester + H2O <=> Pimeloyl-[acyl-carrier protein] + Methanol (R09725, EC 3.1.1.85). Catalysed by pimeloyl-[acyl-carrier protein] methyl ester esterase: bioH (CWR52_14120).

Reaction sequence 2:
1. Pimeloyl-[acyl-carrier protein] => 8-Amino-7-oxononanoate. Pimeloyl-[acyl-carrier protein] + L-Alanine <=> 8-Amino-7-oxononanoate + Acyl-carrier protein + CO2 (R10124, EC 2.3.1.47). Catalysed by 8-amino-7-oxononanoate synthase: bioF (CWR52_05585).
2. New starting compound: Pimeloyl-CoA => 8-Amino-7-oxononanoate. Pimeloyl-CoA + L-Alanine <=> 8-Amino-7-oxononanoate + CoA + CO2 (R03210, EC 2.3.1.47). Catalysed by 8-amino-7-oxononanoate synthase: bioF.
3. 8-Amino-7-oxononanoate => 7,8-Diaminononanoate. S-Adenosyl-L-methionine + 8-Amino-7-oxononanoate <=> S-Adenosyl-4-methylthio-2-oxobutanoate + 7,8-Diaminononanoate (R03231, EC 2.6.1.62). Catalysed by adenosylmethionine---8-amino-7-oxononanoate aminotransferase: CWR52_05595.
4. 7,8-Diaminononanoate => Dethiobiotin. ATP + 7,8-Diaminononanoate + CO2 <=> ADP + Orthophosphate + Dethiobiotin (R03182, EC 6.3.3.3). Catalysed by dethiobiotin synthetase: bioD (CWR52_02145), bioD (CWR52_05575).
5. Dethiobiotin => Biotin. Dethiobiotin + Sulfur donor + 2 S-Adenosyl-L-methionine + 2 e- + 2 H+ <=> Biotin + 2 L-Methionine + 2 5'-Deoxyadenosine (R01078, EC 2.8.1.6). Catalysed by biotin synthase: CWR52_05590.

Further reactions:
* 8-Amino-7-(carboxyamino)nonanoate => Dethiobiotin. 8-Amino-7-(carboxyamino)nonanoate + ATP <=> Dethiobiotin + ADP + Orthophosphate (R12934, EC 6.3.3.3). Catalysed by dethiobiotin synthetase: bioD.
* Biotin => Biotinyl-5'-AMP. ATP + Biotin <=> Diphosphate + Biotinyl-5'-AMP (R01074, EC 6.3.4.15). Catalysed by BirA family transcriptional regulator, biotin operon repressor / biotin---[acetyl-CoA-carboxylase] ligase: birA (CWR52_13755).
* Biotinyl-5'-AMP => Holo-[carboxylase]. Biotinyl-5'-AMP + Apo-[carboxylase] <=> AMP + Holo-[carboxylase] (R05145, EC 6.3.4.15). Catalysed by BirA family transcriptional regulator, biotin operon repressor / biotin---[acetyl-CoA-carboxylase] ligase: birA.
* Biotin sulfoxide => Biotin. Biotin sulfoxide + NADPH + H+ <=> Biotin + NADP+ + H2O (R10127, EC 1.-.-.-). Catalysed by biotin/methionine sulfoxide reductase: CWR52_11600.

The pathway described above: Biotin metabolism - Enterobacter sp. SGAir0187
KEGG pathway lni00780
Class: Metabolism > Metabolism of cofactors and vitamins

Modules complete in this genome:
* Biotin biosynthesis, pimeloyl-ACP/CoA => biotin (M00123)
* Pimeloyl-ACP biosynthesis, BioC-BioH pathway, malonyl-ACP => pimeloyl-ACP (M00572)
